One subsystem of SynechocystisPCC6803 (Computational-Biology-Aachen/synechocystis-photosynthesis-2024), a genome-scale metabolic model of Synechocystis sp. PCC 6803: 128 reactions and 210 genes.
The model file names no subsystems; reactions are grouped by the subsystem or pathway that their identifiers have in BiGG, VMH, KEGG or MetaCyc, so a group may be only a fragment of its pathway.

1. R804
   1-Butanol_cyt [cytosol] -> 1-Butanol ext b [extracellular space]

2. R812
   Biomass_cyt [cytosol] -> Biomass ext b [extracellular space]

3. R740
   2-Phosphoglycolate_cax [carboxysome] -> 2-Phosphoglycolate_cyt [cytosol]

4. R733
   4-Cresol_cyt [cytosol] -> 4-Cresol ext b [extracellular space]

5. R720
   Magnesium ext b [extracellular space] -> Magnesium_cyt [cytosol]
   Genes: sll0671

6. R744
   H2O_pps [periplasmatic space] <-> H2O_cyt [cytosol]
   Genes: slr2057

7. R698
   L-Histidine ext b [extracellular space] + ATP_cyt [cytosol] + H2O_cyt [cytosol] -> ADP_cyt [cytosol] + L-Histidine_cyt [cytosol] + Orthophosphate_cyt [cytosol]
   Genes: (slr0467) and (slr0559) and (sll0146) and (slr0949) and (slr1881)

8. R509
   3 ADP_cyt [cytosol] + 3 Orthophosphate_cyt [cytosol] + 14 H+_pps [periplasmatic space] -> 14 H+_cyt [cytosol] + 3 ATP_cyt [cytosol] + 3 H2O_cyt [cytosol]
   Genes: (sll1327) and (sll1323) and (sll1322) and (ssl2615) and (sll1324) and (sll1325) and (sll1326) and (slr1329) and (slr1330)

9. R729
   Putrescine ext b [extracellular space] + H2O_cyt [cytosol] + ATP_cyt [cytosol] -> ADP_cyt [cytosol] + Orthophosphate_cyt [cytosol] + Putrescine_cyt [cytosol]
   Genes: slr0401

10. R508
   3 Orthophosphate_cyt [cytosol] + 3 ADP_cyt [cytosol] + 14 H+_tll [thylakoid lumen] -> 3 H2O_cyt [cytosol] + 3 ATP_cyt [cytosol] + 14 H+_cyt [cytosol]
   Genes: (sll1327) and (sll1323) and (sll1322) and (ssl2615) and (sll1324) and (sll1325) and (sll1326) and (slr1329) and (slr1330)

11. R717
   ATP_cyt [cytosol] + Cobalt ion_ext_b [extracellular space] + H2O_cyt [cytosol] -> ADP_cyt [cytosol] + Orthophosphate_cyt [cytosol] + Cobalt ion_cyt [cytosol]
   Genes: slr0797

12. R722
   Calcium ext b [extracellular space] + H2O_cyt [cytosol] + ATP_cyt [cytosol] -> ADP_cyt [cytosol] + Calcium_cyt [cytosol] + Orthophosphate_cyt [cytosol]
   Genes: sll0672

13. R723
   Calcium ext b [extracellular space] + H+_cyt [cytosol] <-> H+_med [med] + Calcium_cyt [cytosol]
   Genes: slr1336

14. R724
   Sodium ext b [extracellular space] + H+_cyt [cytosol] <-> Sodium_cyt [cytosol] + H+_med [med]
   Genes: sll0273

15. R747
   H+ ext b [extracellular space] <-> H+_med [med]
   Genes: Protoninterexchange

16. R686
   H+_med [med] <-> H+_cyt [cytosol]
   Genes: Protoninterexchange

17. R485
   H+_cyt [cytosol] + Heme B located in the Cytochrome-b6/f complex, twice protonated_tlm [thylakoid membrane] + Plastosemiquinone located at the stromal side of the Cytochrome-b6/f complex_tlm [thylakoid membrane] -> Heme B located in the Cytochrome-b6/f complex, triply protonated_tlm [thylakoid membrane] + Plastoquinol-9_tlm [thylakoid membrane]
   Genes: (sll1182) and (sll1316) and (sll1317) and (slr0342) and (slr0343) and (slr1185) and (sml0004) and (smr0003) and (smr0010) and (sll1796)

18. R480
   Plastoquinol-9_tlm [thylakoid membrane] + Oxidized rieske_B6_tlm [thylakoid membrane] -> Plastosemiquinone located at the luminal side of the Cytochrome-b6/f complex_tlm [thylakoid membrane] + H+_tll [thylakoid lumen] + Reduced rieske_B6_tlm [thylakoid membrane]
   Genes: (sll1182) and (sll1316) and (sll1317) and (slr0342) and (slr0343) and (slr1185) and (sml0004) and (smr0003) and (smr0010) and (sll1796)

19. R482
   Heme B located in the Cytochrome-b6/f complex, triply protonated_tlm [thylakoid membrane] + Plastosemiquinone located at the luminal side of the Cytochrome-b6/f complex_tlm [thylakoid membrane] -> PQ B6 S tlm [thylakoid membrane] + Heme B located in the Cytochrome-b6/f complex, twice protonated_tlm [thylakoid membrane] + H+_tll [thylakoid lumen]
   Genes: (sll1182) and (sll1316) and (sll1317) and (slr0342) and (slr0343) and (slr1185) and (sml0004) and (smr0003) and (smr0010) and (sll1796)

20. R484
   Heme B located in the Cytochrome-b6/f complex, twice protonated_tlm [thylakoid membrane] + PQ B6 S tlm [thylakoid membrane] + H+_cyt [cytosol] -> Plastosemiquinone located at the stromal side of the Cytochrome-b6/f complex_tlm [thylakoid membrane] + Heme B located in the Cytochrome-b6/f complex, triply protonated_tlm [thylakoid membrane]
   Genes: (sll1182) and (sll1316) and (sll1317) and (slr0342) and (slr0343) and (slr1185) and (sml0004) and (smr0003) and (smr0010) and (sll1796)

21. R481
   Reduced rieske_B6_tlm [thylakoid membrane] + Oxidized plastocyanin_tll [thylakoid lumen] -> Oxidized rieske_B6_tlm [thylakoid membrane] + Reduced plastocyanin_tll [thylakoid lumen]
   Genes: (sll1182) and (sll1316) and (sll1317) and (slr0342) and (slr0343) and (slr1185) and (sml0004) and (smr0003) and (smr0010) and (sll1796)

22. R493
   Reduced plastocyanin_tll [thylakoid lumen] + Positive charged reaction centre of the Photosystem I (light with 700 nm is sufficient for the excitation of the one reaction center)_tlm [thylakoid membrane] -> Oxidized plastocyanin_tll [thylakoid lumen] + Uncharged reaction centre of the Photosystem I (light with 700 nm is sufficient for the excitation of the one reaction center)_tlm [thylakoid membrane]
   Genes: (sll0226) and (sll0629) and (sll0634) and (sll0819) and (slr0171) and (slr0737) and (slr0823) and (slr0823) and (slr1655) and (slr1834) and (slr1835) and (sml0008) and (smr0004) and (smr0005) and (ssl0563) and (ssr0390) and (ssr2831) and (ssr2016)

23. R540
   2 Oxidized plastocyanin_tll [thylakoid lumen] + Formate_cyt [cytosol] -> 2 H+_cyt [cytosol] + 2 Reduced plastocyanin_tll [thylakoid lumen] + CO2_cyt [cytosol]
   Genes: sll1359

24. R688
   CO2_cyt [cytosol] <-> CO2_med [med]
   Genes: CO2Exchange

25. R748
   CO2 ext b [extracellular space] <-> CO2_med [med]
   Genes: CO2interexchange

26. R466
   Plastoquinone-9_tlm [thylakoid membrane] + H+_cyt [cytosol] + NADH_cyt [cytosol] -> NAD+_cyt [cytosol] + Plastoquinol-9_tlm [thylakoid membrane]
   Genes: sll1484

27. R478
   Plastoquinol-9_tlm [thylakoid membrane] + 2 Oxidized plastocyanin_tll [thylakoid lumen] -> 2 H+_tll [thylakoid lumen] + Plastoquinone-9_tlm [thylakoid membrane] + 2 Reduced plastocyanin_tll [thylakoid lumen]
   Genes: (sll1182) and (sll1316) and (sll1317) and (slr0342) and (slr0343) and (slr1185) and (sml0004) and (smr0003) and (smr0010) and (sll1796)

28. R472
   Oxygen_cyt [cytosol] + 4 Reduced plastocyanin_tll [thylakoid lumen] + 8 H+_cyt [cytosol] -> 4 H+_tll [thylakoid lumen] + 2 H2O_cyt [cytosol] + 4 Oxidized plastocyanin_tll [thylakoid lumen]
   Genes: (slr1136) and (slr1137) and (slr1138)

29. R55
   H2O_cyt [cytosol] + L-Arginine_cyt [cytosol] + Plastoquinone-9_cym [cytoplasmic membrane] -> Plastoquinol-9_cym [cytoplasmic membrane] + 5-Guanidino-2-oxopentanoate_cyt [cytosol] + NH3_cyt [cytosol]
   Genes: slr0782

30. R486
   Oxidized rieske_B6_cym [cytoplasmic membrane] + Plastoquinol-9_cym [cytoplasmic membrane] -> Plastosemiquinone located at the luminal side of the Cytochrome-b6/f complex_cym [cytoplasmic membrane] + H+_pps [periplasmatic space] + Reduced rieske_B6_cym [cytoplasmic membrane]
   Genes: (sll1182) and (sll1316) and (sll1317) and (slr0342) and (slr0343) and (slr1185) and (sml0004) and (smr0003) and (smr0010) and (sll1796)

31. R488
   Heme B located in the Cytochrome-b6/f complex, triply protonated_cym [cytoplasmic membrane] + Plastosemiquinone located at the luminal side of the Cytochrome-b6/f complex_cym [cytoplasmic membrane] -> Heme B located in the Cytochrome-b6/f complex, twice protonated_cym [cytoplasmic membrane] + H+_pps [periplasmatic space] + PQ B6 S cym [cytoplasmic membrane]
   Genes: (sll1182) and (sll1316) and (sll1317) and (slr0342) and (slr0343) and (slr1185) and (sml0004) and (smr0003) and (smr0010) and (sll1796)

32. R490
   Heme B located in the Cytochrome-b6/f complex, twice protonated_cym [cytoplasmic membrane] + H+_cyt [cytosol] + PQ B6 S cym [cytoplasmic membrane] -> Heme B located in the Cytochrome-b6/f complex, triply protonated_cym [cytoplasmic membrane] + Plastosemiquinone located at the stromal side of the Cytochrome-b6/f complex_cym [cytoplasmic membrane]
   Genes: (sll1182) and (sll1316) and (sll1317) and (slr0342) and (slr0343) and (slr1185) and (sml0004) and (smr0003) and (smr0010) and (sll1796)

33. R491
   H+_cyt [cytosol] + Plastosemiquinone located at the stromal side of the Cytochrome-b6/f complex_cym [cytoplasmic membrane] + Heme B located in the Cytochrome-b6/f complex, twice protonated_cym [cytoplasmic membrane] -> Heme B located in the Cytochrome-b6/f complex, triply protonated_cym [cytoplasmic membrane] + Plastoquinol-9_cym [cytoplasmic membrane]
   Genes: (sll1182) and (sll1316) and (sll1317) and (slr0342) and (slr0343) and (slr1185) and (sml0004) and (smr0003) and (smr0010) and (sll1796)

34. R477
   4 H+_cyt [cytosol] + 2 Plastoquinol-9_cym [cytoplasmic membrane] + Oxygen_cyt [cytosol] -> 4 H+_pps [periplasmatic space] + 2 H2O_cyt [cytosol] + 2 Plastoquinone-9_cym [cytoplasmic membrane]
   Genes: (slr1379) and (slr1380)

35. R700
   H2O_cyt [cytosol] + Nitrate ext b [extracellular space] + ATP_cyt [cytosol] -> Nitrate_cyt [cytosol] + ADP_cyt [cytosol] + Orthophosphate_cyt [cytosol]
   Genes: (sll1450) and (sll1451) and (sll1452) and (sll1453)

36. R701
   ATP_cyt [cytosol] + H2O_cyt [cytosol] + Nitrate ext b [extracellular space] -> Orthophosphate_cyt [cytosol] + Nitrate_cyt [cytosol] + ADP_cyt [cytosol]
   Genes: (sll0473) and (sll1080) and (sll1081) and (sll1082)

37. R727
   Fe3+ ext b [extracellular space] + ATP_cyt [cytosol] + H2O_cyt [cytosol] -> Fe3+_cyt [cytosol] + ADP_cyt [cytosol] + Orthophosphate_cyt [cytosol]
   Genes: (sll0237) and (sll0238) and (sll0240)

38. R718
   GTP_cyt [cytosol] + Fe2+ ext b [extracellular space] + H2O_cyt [cytosol] -> Fe2+_cyt [cytosol] + Orthophosphate_cyt [cytosol] + GDP_cyt [cytosol]
   Genes: slr1392

39. R721
   ATP_cyt [cytosol] + Magnesium ext b [extracellular space] + H2O_cyt [cytosol] -> Magnesium_cyt [cytosol] + ADP_cyt [cytosol] + Orthophosphate_cyt [cytosol]
   Genes: (slr0014) and (slr1216)

40. R695
   H2O_cyt [cytosol] + ATP_cyt [cytosol] + L-Arginine ext b [extracellular space] -> ADP_cyt [cytosol] + L-Arginine_cyt [cytosol] + Orthophosphate_cyt [cytosol]
   Genes: (sll1270) and (slr1735)

41. R54
   L-Arginine_cyt [cytosol] + H2O_cyt [cytosol] + Plastoquinone-9_tlm [thylakoid membrane] -> 5-Guanidino-2-oxopentanoate_cyt [cytosol] + Plastoquinol-9_tlm [thylakoid membrane] + NH3_cyt [cytosol]
   Genes: slr0782

42. R476
   Oxygen_cyt [cytosol] + 4 H+_cyt [cytosol] + 2 Plastoquinol-9_tlm [thylakoid membrane] -> 2 Plastoquinone-9_tlm [thylakoid membrane] + 2 H2O_cyt [cytosol] + 4 H+_tll [thylakoid lumen]
   Genes: (slr1379) and (slr1380)

43. R689
   H2O_med [med] <-> H2O_cyt [cytosol]
   Genes: slr2057

44. R708
   Orthophosphate ext b [extracellular space] + H2O_cyt [cytosol] + ATP_cyt [cytosol] -> 2 Orthophosphate_cyt [cytosol] + ADP_cyt [cytosol]
   Genes: (slr1247) and (slr1248) and (slr1249) and (slr1250)

45. R710
   ATP_cyt [cytosol] + H2O_cyt [cytosol] + Manganese ext b [extracellular space] -> ADP_cyt [cytosol] + Manganese_cyt [cytosol] + Orthophosphate_cyt [cytosol]
   Genes: (sll1598) and (sll1599) and (sll1600)

46. R730
   H2O_cyt [cytosol] + ATP_cyt [cytosol] + Spermidine ext b [extracellular space] -> Orthophosphate_cyt [cytosol] + Spermidine_cyt [cytosol] + ADP_cyt [cytosol]
   Genes: slr0401

47. R699
   H2O_cyt [cytosol] + Urea ext b [extracellular space] + ATP_cyt [cytosol] -> ADP_cyt [cytosol] + Urea_cyt [cytosol] + Orthophosphate_cyt [cytosol]
   Genes: (slr0447) and (slr1200) and (slr1201) and (sll0764) and (sll0374)

48. R713
   H2O_cyt [cytosol] + Zinc ext b [extracellular space] + ATP_cyt [cytosol] -> Orthophosphate_cyt [cytosol] + ADP_cyt [cytosol] + Zinc_cyt [cytosol]
   Genes: (slr2043) and (slr2044) and (slr2045)

49. R705
   Sulfate ext b [extracellular space] + ATP_cyt [cytosol] + H2O_cyt [cytosol] -> Orthophosphate_cyt [cytosol] + ADP_cyt [cytosol] + Sulfate_cyt [cytosol]
   Genes: (slr1452) and (slr1453) and (slr1454) and (slr1455)

50. R707
   ATP_cyt [cytosol] + H2O_cyt [cytosol] + Orthophosphate ext b [extracellular space] -> 2 Orthophosphate_cyt [cytosol] + ADP_cyt [cytosol]
   Genes: (sll0540) and (sll0679) and (sll0680) and (sll0681) and (sll0682) and (sll0683) and (sll0684)

51. R709
   H2O_cyt [cytosol] + ATP_cyt [cytosol] + Iron chelate_ext_b [extracellular space] -> Orthophosphate_cyt [cytosol] + ADP_cyt [cytosol] + Iron chelate_cyt [cytosol]
   Genes: (slr1316) and (slr1317) and (slr1318) and (slr1319) and (sll1202) and (slr1491) and (slr1492)

52. R728
   Fe3+ ext b [extracellular space] + ATP_cyt [cytosol] + H2O_cyt [cytosol] -> Fe3+_cyt [cytosol] + ADP_cyt [cytosol] + Orthophosphate_cyt [cytosol]
   Genes: (slr1295) and (slr0513) and (slr0327) and (sll1878)

53. R714
   H2O_cyt [cytosol] + ATP_cyt [cytosol] + Zinc ext b [extracellular space] -> Orthophosphate_cyt [cytosol] + Zinc_cyt [cytosol] + ADP_cyt [cytosol]
   Genes: slr0798

54. R716
   ATP_cyt [cytosol] + Cobalt ion_ext_b [extracellular space] + H2O_cyt [cytosol] -> Cobalt ion_cyt [cytosol] + Orthophosphate_cyt [cytosol] + ADP_cyt [cytosol]
   Genes: (sll0383) and (sll0384) and (sll0385) and (slr1978) and (sll1623) and (slr0354)

55. R690
   HCO3-_med [med] + H2O_cyt [cytosol] + ATP_cyt [cytosol] -> Orthophosphate_cyt [cytosol] + HCO3-_cyt [cytosol] + ADP_cyt [cytosol]
   Genes: (slr0040) and (slr0041) and (slr0043) and (slr0044)

56. R737
   HCO3-_cyt [cytosol] -> HCO3-_cax [carboxysome]

57. R725
   H2O_cyt [cytosol] + Copper ext b [extracellular space] + ATP_cyt [cytosol] -> ADP_cyt [cytosol] + Copper_cyt [cytosol] + Orthophosphate_cyt [cytosol]
   Genes: sll1920

58. R741
   H2O_cyt [cytosol] <-> H2O_tll [thylakoid lumen]
   Genes: slr2057

59. R507
   Fourth oxidation state of the cluster of manganese atoms in the Photosystem II (needed for water splitting)_tlm [thylakoid membrane] + 2 H2O_tll [thylakoid lumen] -> 4 H+_tll [thylakoid lumen] + Starting state of a cluster of probably four manganese atoms_tlm [thylakoid membrane] + Oxygen_tll [thylakoid lumen]
   Genes: (sll0258) and (sll0427) and (sll0849) and (sll0851) and (sll1194) and (sll1398) and (sll1418) and (sll1867) and (slr0906) and (slr0927) and (slr1181) and (slr1311) and (slr1645) and (slr1739) and (slr2034) and (sml0001) and (sml0002) and (sml0003) and (sml0005) and (sml0007) and (smr0001) and (smr0006) and (smr0007) and (smr0008) and (smr0009) and (ssl2598) and (ssr3451) and (sll0217) and (sll0219)

60. R742
   Oxygen_tll [thylakoid lumen] <-> Oxygen_cyt [cytosol]

61. R687
   Oxygen ext b [extracellular space] <-> Oxygen_cyt [cytosol]
   Genes: Oxygeninterexchange

62. R474
   8 H+_cyt [cytosol] + 4 Reduced plastocyanin_pps [periplasmatic space] + Oxygen_cyt [cytosol] -> 2 H2O_cyt [cytosol] + 4 Oxidized plastocyanin_pps [periplasmatic space] + 4 H+_pps [periplasmatic space]
   Genes: (slr1136) and (slr1137) and (slr1138)

63. R726
   H2O_cyt [cytosol] + ATP_cyt [cytosol] + Molybdate ext b [extracellular space] -> ADP_cyt [cytosol] + Orthophosphate_cyt [cytosol] + Molybdate_cyt [cytosol]
   Genes: (sll0738) and (sll0739)

64. R711
   Potassium ext b [extracellular space] + H2O_cyt [cytosol] + ATP_cyt [cytosol] -> ADP_cyt [cytosol] + Potassium_cyt [cytosol] + Orthophosphate_cyt [cytosol]
   Genes: (slr1728) and (slr1729) and (slr1730) and (slr1731)

65. R694
   ATP_cyt [cytosol] + L-Glutamine ext b [extracellular space] + H2O_cyt [cytosol] -> Orthophosphate_cyt [cytosol] + ADP_cyt [cytosol] + L-Glutamine_cyt [cytosol]
   Genes: (sll1270) and (slr1735)

66. R715
   H2O_cyt [cytosol] + Nickel ext b [extracellular space] + ATP_cyt [cytosol] -> ADP_cyt [cytosol] + Nickel_cyt [cytosol] + Orthophosphate_cyt [cytosol]
   Genes: (sll0383) and (sll0384) and (sll0385) and (slr1978) and (sll1623) and (slr0354)

67. R548
   Formate_cyt [cytosol] + 2 Oxidized plastocyanin_pps [periplasmatic space] -> CO2_cyt [cytosol] + 2 H+_cyt [cytosol] + 2 Reduced plastocyanin_pps [periplasmatic space]
   Genes: sll1359

68. R499
   Plastoquinone-9_tlm [thylakoid membrane] + 2 Reduced ferredoxin_cyt [cytosol] + 6 H+_cyt [cytosol] -> 2 Oxidized ferredoxin_cyt [cytosol] + 4 H+_tll [thylakoid lumen] + Plastoquinol-9_tlm [thylakoid membrane]
   Genes: (slr1281) and (sll1732) and (sll0520) and (sll0027) and (ssr1386) and (slr0844) and (sll0223) and (sll1733) and (sll0522) and (sll0519) and (slr1291) and (slr0331) and (sll0521) and (sll0026) and (slr1279) and (slr0261) and (slr1280) and (slr1623) and (sll1262) and (slr2007) and (slr2009) and (ssl0352)

69. R492
   Uncharged reaction centre of the Photosystem I (light with 700 nm is sufficient for the excitation of the one reaction center)_tlm [thylakoid membrane] + Oxidized ferredoxin_cyt [cytosol] + Photons with 700nm wavelength_tlm [thylakoid membrane] -> Reduced ferredoxin_cyt [cytosol] + Positive charged reaction centre of the Photosystem I (light with 700 nm is sufficient for the excitation of the one reaction center)_tlm [thylakoid membrane]
   Genes: (sll0226) and (sll0629) and (sll0634) and (sll0819) and (slr0171) and (slr0737) and (slr0823) and (slr0823) and (slr1655) and (slr1834) and (slr1835) and (sml0008) and (smr0004) and (smr0005) and (ssl0563) and (ssr0390) and (ssr2831) and (ssr2016)

70. R735
   H+_cyt [cytosol] <-> H+_cax [carboxysome]

71. R470
   H+_cyt [cytosol] + NADH_cyt [cytosol] + Plastoquinone-9_cym [cytoplasmic membrane] -> NAD+_cyt [cytosol] + Plastoquinol-9_cym [cytoplasmic membrane]
   Genes: slr0851

72. R479
   2 Oxidized plastocyanin_pps [periplasmatic space] + Plastoquinol-9_cym [cytoplasmic membrane] -> Plastoquinone-9_cym [cytoplasmic membrane] + 2 H+_pps [periplasmatic space] + 2 Reduced plastocyanin_pps [periplasmatic space]
   Genes: (sll1182) and (sll1316) and (sll1317) and (slr0342) and (slr0343) and (slr1185) and (sml0004) and (smr0003) and (smr0010) and (sll1796)

73. R475
   Oxygen_cyt [cytosol] + 4 Reduced plastocyanin_pps [periplasmatic space] + 8 H+_cyt [cytosol] -> 2 H2O_cyt [cytosol] + 4 H+_pps [periplasmatic space] + 4 Oxidized plastocyanin_pps [periplasmatic space]
   Genes: (sll0813) and (slr2082) and (slr2083)

74. R487
   Reduced rieske_B6_cym [cytoplasmic membrane] + Oxidized plastocyanin_pps [periplasmatic space] -> Reduced plastocyanin_pps [periplasmatic space] + Oxidized rieske_B6_cym [cytoplasmic membrane]
   Genes: (sll1182) and (sll1316) and (sll1317) and (slr0342) and (slr0343) and (slr1185) and (sml0004) and (smr0003) and (smr0010) and (sll1796)

75. R270
   sn-Glycerol 3-phosphate_cyt [cytosol] + Plastoquinone-9_cym [cytoplasmic membrane] -> Glycerone phosphate_cyt [cytosol] + Plastoquinol-9_cym [cytoplasmic membrane]
   Genes: sll1085

76. R529
   Succinate_cyt [cytosol] + Plastoquinone-9_cym [cytoplasmic membrane] -> Fumarate_cyt [cytosol] + Plastoquinol-9_cym [cytoplasmic membrane]
   Genes: (sll0823) and (sll1625) and (slr1233)

77. R35
   L-Proline_cyt [cytosol] + Plastoquinone-9_cym [cytoplasmic membrane] -> Plastoquinol-9_cym [cytoplasmic membrane] + (S)-1-Pyrroline-5-carboxylate_cyt [cytosol]
   Genes: sll1561

78. R471
   NADH_cyt [cytosol] + H+_cyt [cytosol] + Plastoquinone-9_cym [cytoplasmic membrane] -> NAD+_cyt [cytosol] + Plastoquinol-9_cym [cytoplasmic membrane]
   Genes: slr1743

79. R469
   Plastoquinone-9_cym [cytoplasmic membrane] + NADH_cyt [cytosol] + H+_cyt [cytosol] -> NAD+_cyt [cytosol] + Plastoquinol-9_cym [cytoplasmic membrane]
   Genes: sll1484

80. R591
   (S)-Dihydroorotate_cyt [cytosol] + Plastoquinone-9_cym [cytoplasmic membrane] -> Plastoquinol-9_cym [cytoplasmic membrane] + Orotate_cyt [cytosol]
   Genes: slr1418

81. R463
   5 H+_cyt [cytosol] + Plastoquinone-9_cym [cytoplasmic membrane] + NADPH_cyt [cytosol] -> NADP+_cyt [cytosol] + 4 H+_pps [periplasmatic space] + Plastoquinol-9_cym [cytoplasmic membrane]
   Genes: (slr1281) and (sll0520) and (ssr1386) and (slr0844) and (sll0223) and (sll0522) and (sll0519) and (slr1291) and (slr0331) and (sll0521) and (slr1279) and (slr0261) and (slr1280) and (slr1623) and (sll1262) and (slr2007) and (slr2009) and (ssl0352)

82. R501
   Internal bound semiquinone radical of the Photosystem II_tlm [thylakoid membrane] + Plastoquinone-9_tlm [thylakoid membrane] + H+_cyt [cytosol] -> Internal bound plastoquinone of the Photosystem II_tlm [thylakoid membrane] + Semiplastoquinone radical loosely bound to the Photosystem II (can except one further electron)_tlm [thylakoid membrane]
   Genes: (sll0258) and (sll0427) and (sll0849) and (sll0851) and (sll1194) and (sll1398) and (sll1418) and (sll1867) and (slr0906) and (slr0927) and (slr1181) and (slr1311) and (slr1645) and (slr1739) and (slr2034) and (sml0001) and (sml0002) and (sml0003) and (sml0005) and (sml0007) and (smr0001) and (smr0006) and (smr0007) and (smr0008) and (smr0009) and (ssl2598) and (ssr3451) and (sll0217) and (sll0219)

83. R502
   Internal bound semiquinone radical of the Photosystem II_tlm [thylakoid membrane] + H+_cyt [cytosol] + Semiplastoquinone radical loosely bound to the Photosystem II (can except one further electron)_tlm [thylakoid membrane] -> Internal bound plastoquinone of the Photosystem II_tlm [thylakoid membrane] + Plastoquinol-9_tlm [thylakoid membrane]
   Genes: (sll0258) and (sll0427) and (sll0849) and (sll0851) and (sll1194) and (sll1398) and (sll1418) and (sll1867) and (slr0906) and (slr0927) and (slr1181) and (slr1311) and (slr1645) and (slr1739) and (slr2034) and (sml0001) and (sml0002) and (sml0003) and (sml0005) and (sml0007) and (smr0001) and (smr0006) and (smr0007) and (smr0008) and (smr0009) and (ssl2598) and (ssr3451) and (sll0217) and (sll0219)

84. R468
   Plastoquinone-9_tlm [thylakoid membrane] + NADH_cyt [cytosol] + H+_cyt [cytosol] -> NAD+_cyt [cytosol] + Plastoquinol-9_tlm [thylakoid membrane]
   Genes: slr1743

85. R467
   NADH_cyt [cytosol] + H+_cyt [cytosol] + Plastoquinone-9_tlm [thylakoid membrane] -> NAD+_cyt [cytosol] + Plastoquinol-9_tlm [thylakoid membrane]
   Genes: slr0851

86. R473
   Oxygen_cyt [cytosol] + 4 Reduced plastocyanin_tll [thylakoid lumen] + 8 H+_cyt [cytosol] -> 4 Oxidized plastocyanin_tll [thylakoid lumen] + 4 H+_tll [thylakoid lumen] + 2 H2O_cyt [cytosol]
   Genes: (sll0813) and (slr2082) and (slr2083)

87. R462
   Plastoquinone-9_tlm [thylakoid membrane] + 5 H+_cyt [cytosol] + NADPH_cyt [cytosol] -> Plastoquinol-9_tlm [thylakoid membrane] + NADP+_cyt [cytosol] + 4 H+_tll [thylakoid lumen]
   Genes: (slr1281) and (sll1732) and (sll0520) and (ssr1386) and (slr0844) and (sll0223) and (sll1733) and (sll0522) and (sll0519) and (slr1291) and (slr0331) and (sll0521) and (slr1279) and (slr0261) and (slr1280) and (slr1623) and (sll1262) and (slr2007) and (slr2009) and (ssl0352)

88. R498
   Oxygen_cyt [cytosol] + Internal bound semiquinone radical of the Photosystem II_tlm [thylakoid membrane] -> O2-_cyt [cytosol] + Internal bound plastoquinone of the Photosystem II_tlm [thylakoid membrane]
   Genes: (sll0258) and (sll0427) and (sll0849) and (sll0851) and (sll1194) and (sll1398) and (sll1418) and (sll1867) and (slr0906) and (slr0927) and (slr1181) and (slr1311) and (slr1645) and (slr1739) and (slr2034) and (sml0001) and (sml0002) and (sml0003) and (sml0005) and (sml0007) and (smr0001) and (smr0006) and (smr0007) and (smr0008) and (smr0009) and (ssl2598) and (ssr3451) and (sll0217) and (sll0219)

89. R736
   Oxygen_cyt [cytosol] -> Oxygen_cax [carboxysome]

90. R496
   Photons with 700nm wavelength_tlm [thylakoid membrane] + Uncharged reaction centre of the Photosystem I (light with 700 nm is sufficient for the excitation of the one reaction center)_tlm [thylakoid membrane] + Oxygen_cyt [cytosol] -> O2-_cyt [cytosol] + Positive charged reaction centre of the Photosystem I (light with 700 nm is sufficient for the excitation of the one reaction center)_tlm [thylakoid membrane]
   Genes: (sll0226) and (sll0629) and (sll0634) and (sll0819) and (slr0171) and (slr0737) and (slr0823) and (slr0823) and (slr1655) and (slr1834) and (slr1835) and (sml0008) and (smr0004) and (smr0005) and (ssl0563) and (ssr0390) and (ssr2831) and (ssr2016)

91. R745
   Oxygen_pps [periplasmatic space] <-> Oxygen_cyt [cytosol]

92. R590
   Plastoquinone-9_tlm [thylakoid membrane] + (S)-Dihydroorotate_cyt [cytosol] -> Orotate_cyt [cytosol] + Plastoquinol-9_tlm [thylakoid membrane]
   Genes: slr1418

93. R269
   sn-Glycerol 3-phosphate_cyt [cytosol] + Plastoquinone-9_tlm [thylakoid membrane] -> Glycerone phosphate_cyt [cytosol] + Plastoquinol-9_tlm [thylakoid membrane]
   Genes: sll1085

94. R34
   Plastoquinone-9_tlm [thylakoid membrane] + L-Proline_cyt [cytosol] -> (S)-1-Pyrroline-5-carboxylate_cyt [cytosol] + Plastoquinol-9_tlm [thylakoid membrane]
   Genes: sll1561

95. R528
   Plastoquinone-9_tlm [thylakoid membrane] + Succinate_cyt [cytosol] -> Plastoquinol-9_tlm [thylakoid membrane] + Fumarate_cyt [cytosol]
   Genes: (sll0823) and (sll1625) and (slr1233)

96. R693
   D-Glucose ext b [extracellular space] + H+_med [med] -> D-Glucose_cyt [cytosol] + H+_cyt [cytosol]
   Genes: sll0771

97. R712
   Sodium_cyt [cytosol] + Potassium ext b [extracellular space] -> Sodium ext b [extracellular space] + Potassium_cyt [cytosol]
   Genes: (sll0493) and (slr1508) and (slr1509)

98. R696
   Sodium ext b [extracellular space] + L-Glutamate ext b [extracellular space] -> L-Glutamate_cyt [cytosol] + Sodium_cyt [cytosol]
   Genes: (sll1102) and (sll1103) and (sll1104)

99. R692
   Sodium ext b [extracellular space] + HCO3-_med [med] -> HCO3-_cyt [cytosol] + Sodium_cyt [cytosol]
   Genes: sll0834

100. R691
   HCO3-_med [med] + Sodium ext b [extracellular space] -> Sodium_cyt [cytosol] + HCO3-_cyt [cytosol]
   Genes: slr1512

101. R697
   L-Glutamate ext b [extracellular space] + Sodium ext b [extracellular space] -> Sodium_cyt [cytosol] + L-Glutamate_cyt [cytosol]
   Genes: slr1145

102. R749
   H2O_med [med] <-> H2O ext b [extracellular space]
   Genes: H2Ointerexchange

103. R746
   Plastoquinone-9_cyt [cytosol] -> Plastoquinone-9_cym [cytoplasmic membrane]

104. R801
   Ethylene_cyt [cytosol] -> Ethylene ext b [extracellular space]

105. R806
   1-Octadecanol_cyt [cytosol] -> 1-Octadecanol ext b [extracellular space]

106. R805
   Isoprene_cyt [cytosol] -> Isoprene ext b [extracellular space]

107. R704
   NH4+ ext b [extracellular space] -> NH4+_cyt [cytosol]
   Genes: sll0537

108. R807
   Heptadecane_cyt [cytosol] -> Heptadecane ext b [extracellular space]

109. R739
   3-Phospho-D-glycerate_cax [carboxysome] -> 3-Phospho-D-glycerate_cyt [cytosol]

110. R738
   D-Ribulose 1,5-bisphosphate_cyt [cytosol] -> D-Ribulose 1,5-bisphosphate_cax [carboxysome]

111. R743
   Plastoquinone-9_cyt [cytosol] -> Plastoquinone-9_tlm [thylakoid membrane]

112. R809
   (R,R)-Butane-2,3-diol_cyt [cytosol] -> (R,R)-Butane-2,3-diol ext b [extracellular space]

113. R811
   Isobutanol_cyt [cytosol] -> Isobutanol ext b [extracellular space]

114. R808
   Pentadecane_cyt [cytosol] -> Pentadecane ext b [extracellular space]

115. R459
   Photon ext b [extracellular space] -> Photon_tlm [thylakoid membrane]
   Genes: Photonabsorption

116. R803
   Propane_cyt [cytosol] -> Propane ext b [extracellular space]

117. R732
   S-Methyl-5-thio-D-ribulose 1-phosphate_cyt [cytosol] -> S-Methyl-5-thio-D-ribulose 1-phosphate_ext_b [extracellular space]

118. R734
   CO_cyt [cytosol] -> CO ext b [extracellular space]

119. R702
   NH4+ ext b [extracellular space] -> NH4+_cyt [cytosol]
   Genes: sll0108

120. R750
   Hydrogen_cyt [cytosol] -> Hydrogen ext b [extracellular space]

121. R802
   (R)-Lactate_cyt [cytosol] -> Ethylene ext b [extracellular space]

122. R731
   5-Deoxy-D-ribose_cyt [cytosol] -> 5-Deoxy-D-ribose ext b [extracellular space]

123. R719
   Magnesium ext b [extracellular space] -> Magnesium_cyt [cytosol]
   Genes: sll0507

124. R810
   Isobutyraldehyde_cyt [cytosol] -> Isobutyraldehyde ext b [extracellular space]

125. R800
   Ethanol_cyt [cytosol] -> Ethanol ext b [extracellular space]

126. R799
   Guanidine_cyt [cytosol] -> Guanidine ext b [extracellular space]

127. R706
   Sulfate ext b [extracellular space] -> Sulfate_cyt [cytosol]
   Genes: slr0096

128. R703
   NH4+ ext b [extracellular space] -> NH4+_cyt [cytosol]
   Genes: sll1017

Subsystem: Transport